Sulfur cycle - Streptomyces rutgersensis
KEGG pathway srug01320
Organism: Streptomyces rutgersensis (Prokaryotes > Bacteria > Actinomycetota > Streptomyces)
The steps and any description are KEGG's general ones. This genome's genes are matched to them by orthology.
Class: Pathway map

## Assimilatory sulfate reduction, sulfate => H2S (module M00176, complete in this genome)
Step 1: Sulfate => Adenylyl sulfate. ATP + Sulfate <=> Diphosphate + Adenylyl sulfate (R00529, EC 2.7.7.4). Catalysed by sulfate adenylyltransferase subunit 1: F0345_24095; sulfate adenylyltransferase subunit 2: cysD (F0345_24100).
Step 2: Adenylyl sulfate => 3'-Phosphoadenylyl sulfate. ATP + Adenylyl sulfate <=> ADP + 3'-Phosphoadenylyl sulfate (R00509, EC 2.7.1.25). Catalysed by adenylylsulfate kinase: cysC (F0345_24105).
Step 3: 3'-Phosphoadenylyl sulfate => Sulfite. Thioredoxin + 3'-Phosphoadenylyl sulfate <=> Thioredoxin disulfide + Sulfite + Adenosine 3',5'-bisphosphate (R02021, EC 1.8.4.8). Catalysed by phosphoadenosine phosphosulfate reductase: F0345_24110.
Step 4: Sulfite => Hydrogen sulfide. Hydrogen sulfide + 6 Oxidized ferredoxin + 3 H2O <=> Sulfite + 6 Reduced ferredoxin + 6 H+ (R00859, EC 1.8.7.1). Catalysed by sulfite reductase (ferredoxin): F0345_24120.

## Further reactions
  Hydrogen sulfide => L-Cysteine. O-Acetyl-L-serine + Hydrogen sulfide <=> L-Cysteine + Acetate (R00897, EC 2.5.1.47). Catalysed by cysteine synthase: F0345_26785.

## Other genes on the map
  F0345_10360: DoxX family membrane protein [K16937; EC 1.8.5.2]

## Modules complete in this genome
  Assimilatory sulfate reduction, sulfate => H2S (M00176)
